Cardiolipin Biosynthesis CL(22:6(4Z,7Z,10Z,13Z,16Z,19Z)/18:4(6Z,9Z,12Z,15Z)/18:0/20:5(5Z,8Z,11Z,14Z,17Z)) (SMP0709306)

Organism: Rattus norvegicus
Category: Metabolite Pathway / Metabolic

Summary
Cardiolipin (CL) is an important component of the inner mitochondrial membrane where it constitutes about 20% of the total lipid composition. It is essential for the optimal function of numerous enzymes that are involved in mitochondrial energy metabolism (Wikipedia). Cardiolipin biosynthesis occurs mainly in the mitochondria, but there also exists an alternative synthesis route for CDP-diacylglycerol that takes place in the endoplasmic reticulum. This second route may supplement this pathway. All membrane-localized enzymes are coloured dark green in the image. First, dihydroxyacetone phosphate (or glycerone phosphate) from glycolysis is used by the cytosolic enzyme glycerol-3-phosphate dehydrogenase [NAD(+)] to synthesize sn-glycerol 3-phosphate. Second, the mitochondrial outer membrane enzyme glycerol-3-phosphate acyltransferase esterifies an acyl-group to the sn-1 position of sn-glycerol 3-phosphate to form 1-acyl-sn-glycerol 3-phosphate (lysophosphatidic acid or LPA). Third, the enzyme 1-acyl-sn-glycerol-3-phosphate acyltransferase converts LPA into phosphatidic acid (PA or 1,2-diacyl-sn-glycerol 3-phosphate) by esterifying an acyl-group to the sn-2 position of the glycerol backbone. PA is then transferred to the inner mitochondrial membrane to continue cardiolipin synthesis. Fourth, magnesium-dependent phosphatidate cytidylyltransferase catalyzes the conversion of PA into CDP-diacylglycerol. Fifth, CDP-diacylglycerol--glycerol-3-phosphate 3-phosphatidyltransferase synthesizes phosphatidylglycerophosphate (PGP). Sixth, phosphatidylglycerophosphatase and protein-tyrosine phosphatase dephosphorylates PGP to form phosphatidylglycerol (PG). Last, cardiolipin synthase catalyzes the synthesis of cardiolipin by transferring a phosphatidyl group from a second CDP-diacylglycerol to PG. It requires a divalent metal cation cofactor.

References
PMID 15057822, PMID 22673903, PMID 15489334, PMID 15632090